Model Exported from COBRA Toolbox (Sami990/Methanogens): Arginine biosynthesis; rn01100 Metabolic pathways; rn01110 Biosynthesis of secondary metabolites; rn01210 2-Oxocarboxylic acid metabolism; rn01230 Biosynthesis of amino acids
Organism: an organism or community that the file does not name
4 reactions.

1. N2-acetyl-L-ornithine:2-oxoglutarate aminotransferase, EC 2.6.1.11
   2-Oxoglutarate; Oxoglutaric acid; 2-Ketoglutaric acid; alpha-Ketoglutaric acid + N-Acetylornithine; N2-Acetyl-L-ornithine ⇌ L-Glutamate; L-Glutamic acid; L-Glutaminic acid; Glutamate + N-Acetyl-L-glutamate 5-semialdehyde; 2-Acetamido-5-oxopentanoate  (cytoplasm)

2. acetyl-CoA:L-glutamate N-acetyltransferase, EC 2.3.1.1
   Acetyl-CoA; Acetyl coenzyme A + L-Glutamate; L-Glutamic acid; L-Glutaminic acid; Glutamate ⇌ CoA; Coenzyme A; CoA-SH + N-Acetyl-L-glutamate; N-Acetyl-L-glutamic acid  (cytoplasm)

3. ATP:N-acetyl-L-glutamate 5-phosphotransferase, EC 2.7.2.8
   ATP; Adenosine 5'-triphosphate + N-Acetyl-L-glutamate; N-Acetyl-L-glutamic acid ⇌ ADP; Adenosine 5'-diphosphate + N-Acetyl-L-glutamate 5-phosphate; N-Acetyl-L-glutamyl 5-phosphate  (cytoplasm)

4. N-acetyl-L-glutamate-5-semialdehyde:NADP+ 5-oxidoreductase (phosphrylating), EC 1.2.1.38
   NADP+; NADP; Nicotinamide adenine dinucleotide phosphate; beta-Nicotinamide adenine dinucleotide phosphate; TPN; Triphosphopyridine nucleotide; beta-NADP+ + Orthophosphate; Phosphate; Phosphoric acid; Orthophosphoric acid + N-Acetyl-L-glutamate 5-semialdehyde; 2-Acetamido-5-oxopentanoate ⇌ NADPH; TPNH; Reduced nicotinamide adenine dinucleotide phosphate + H+; Hydron + N-Acetyl-L-glutamate 5-phosphate; N-Acetyl-L-glutamyl 5-phosphate  (cytoplasm)